# Cardiolipin Biosynthesis CL(11:0/a-13:0/a-15:0/17:0) (SMP0185875)

Organism: Homo sapiens
Category: Metabolite Pathway / Metabolic

## Summary
Cardiolipin (CL) is an important component of the inner mitochondrial membrane where it constitutes about 20% of the total lipid composition. It is essential for the optimal function of numerous enzymes that are involved in mitochondrial energy metabolism (Wikipedia). Cardiolipin biosynthesis occurs mainly in the mitochondria, but there also exists an alternative synthesis route for CDP-diacylglycerol that takes place in the endoplasmic reticulum. This second route may supplement this pathway. All membrane-localized enzymes are coloured dark green in the image. First, dihydroxyacetone phosphate (or glycerone phosphate) from glycolysis is used by the cytosolic enzyme glycerol-3-phosphate dehydrogenase [NAD(+)] to synthesize sn-glycerol 3-phosphate. Second, the mitochondrial outer membrane enzyme glycerol-3-phosphate acyltransferase esterifies an acyl-group to the sn-1 position of sn-glycerol 3-phosphate to form 1-acyl-sn-glycerol 3-phosphate (lysophosphatidic acid or LPA). Third, the enzyme 1-acyl-sn-glycerol-3-phosphate acyltransferase converts LPA into phosphatidic acid (PA or 1,2-diacyl-sn-glycerol 3-phosphate) by esterifying an acyl-group to the sn-2 position of the glycerol backbone. PA is then transferred to the inner mitochondrial membrane to continue cardiolipin synthesis. Fourth, magnesium-dependent phosphatidate cytidylyltransferase catalyzes the conversion of PA into CDP-diacylglycerol. Fifth, CDP-diacylglycerol--glycerol-3-phosphate 3-phosphatidyltransferase synthesizes phosphatidylglycerophosphate (PGP). Sixth, phosphatidylglycerophosphatase and protein-tyrosine phosphatase dephosphorylates PGP to form phosphatidylglycerol (PG). Last, cardiolipin synthase catalyzes the synthesis of cardiolipin by transferring a phosphatidyl group from a second CDP-diacylglycerol to PG. It requires a divalent metal cation cofactor.

## Proteins
Glycerol-3-phosphate dehydrogenase [NAD(+)], cytoplasmic (GPD1, P21695); 1-Acyl-sn-glycerol-3-phosphate acyltransferase epsilon (AGPAT5, Q9NUQ2); Phosphatidate cytidylyltransferase 2 (CDS2, O95674); CDP-diacylglycerol--glycerol-3-phosphate 3-phosphatidyltransferase, mitochondrial (PGS1, Q32NB8); Phosphatidylglycerophosphatase and protein-tyrosine phosphatase 1 (PTPMT1, Q8WUK0); Cardiolipin synthase (CRLS1, Q9UJA2); Glycerol-3-phosphate acyltransferase

## Genes in the diagram
GPAM

## Metabolites
Anteisotridecanoyl-CoA; Coenzyme A; Cytidine monophosphate; Cytidine triphosphate; Dihydroxyacetone phosphate; Glycerol 3-phosphate; Hydrogen Ion; NAD; NADH; PG(16:0/16:0); Phosphate; Pyrophosphate; Undecanoyl-CoA; Water

## Reactions among these elements
1. Dihydroxyacetone phosphate + NADH => Glycerol 3-phosphate + NAD; enzyme: Glycerol-3-phosphate dehydrogenase [NAD(+)], cytoplasmic (GPD1)

## References
PMID 16678169, PMID 21173190, PMID 22409430, PMID 18238778, PMID 24549054, PMID 7772607, PMID 14702039, PMID 17974005